A KEGG organism pathway
Organism: Streptomyces leeuwenhoekii (Prokaryotes > Bacteria > Actinomycetota > Streptomyces)
The steps and any description are KEGG's general ones. This genome's genes are matched to them by orthology.

## Reaction sequence 1 (genes listed for only part of it)
1) Palmitoyl-CoA => trans-Hexadec-2-enoyl-CoA. Palmitoyl-CoA + FAD <=> trans-Hexadec-2-enoyl-CoA + FADH2 (R01279, EC 1.3.3.6, 1.3.8.7, 1.3.8.8). Catalysed by acyl-CoA oxidase: sle_03510; acyl-CoA dehydrogenase: sle_08120, sle_17280, sle_44660, sle_54280.
2) trans-Hexadec-2-enoyl-CoA <=> (S)-3-Hydroxyhexadecanoyl-CoA. (S)-3-Hydroxyhexadecanoyl-CoA <=> trans-Hexadec-2-enoyl-CoA + H2O (R04738, EC 4.2.1.17). Catalysed by enoyl-CoA hydratase: sle_22050, sle_39850, sle_61240; 3-hydroxyacyl-CoA dehydrogenase / enoyl-CoA hydratase / 3-hydroxybutyryl-CoA epimerase: sle_10870, sle_64300.
3) (S)-3-Hydroxyhexadecanoyl-CoA <=> 3-Oxopalmitoyl-CoA. (S)-3-Hydroxyhexadecanoyl-CoA + NAD+ <=> 3-Oxopalmitoyl-CoA + NADH + H+ (R04737, EC 1.1.1.35). Catalysed by 3-hydroxyacyl-CoA dehydrogenase / enoyl-CoA hydratase / 3-hydroxybutyryl-CoA epimerase: sle_10870, sle_64300.
4) 3-Oxopalmitoyl-CoA <=> Tetradecanoyl-CoA + Acetyl-CoA. Tetradecanoyl-CoA + Acetyl-CoA <=> CoA + 3-Oxopalmitoyl-CoA (R03991, EC 2.3.1.16). Catalysed by acetyl-CoA acyltransferase: sle_11240, sle_16810, sle_61190.
5) Tetradecanoyl-CoA => trans-Tetradec-2-enoyl-CoA. Tetradecanoyl-CoA + FAD <=> trans-Tetradec-2-enoyl-CoA + FADH2 (R03990, EC 1.3.3.6, 1.3.8.7, 1.3.8.8). Catalysed by acyl-CoA oxidase: sle_03510; acyl-CoA dehydrogenase: sle_08120, sle_17280, sle_44660, sle_54280.
6) trans-Tetradec-2-enoyl-CoA <=> (S)-3-Hydroxytetradecanoyl-CoA. (S)-3-Hydroxytetradecanoyl-CoA <=> trans-Tetradec-2-enoyl-CoA + H2O (R04740, EC 4.2.1.17). Catalysed by enoyl-CoA hydratase: sle_22050, sle_39850, sle_61240; 3-hydroxyacyl-CoA dehydrogenase / enoyl-CoA hydratase / 3-hydroxybutyryl-CoA epimerase: sle_10870, sle_64300.
7) (S)-3-Hydroxytetradecanoyl-CoA <=> 3-Oxotetradecanoyl-CoA. (S)-3-Hydroxytetradecanoyl-CoA + NAD+ <=> 3-Oxotetradecanoyl-CoA + NADH (R04739, EC 1.1.1.35). Catalysed by 3-hydroxyacyl-CoA dehydrogenase / enoyl-CoA hydratase / 3-hydroxybutyryl-CoA epimerase: sle_10870, sle_64300.
8) 3-Oxotetradecanoyl-CoA <=> Lauroyl-CoA + Acetyl-CoA. Lauroyl-CoA + Acetyl-CoA <=> CoA + 3-Oxotetradecanoyl-CoA (R03858, EC 2.3.1.16). Catalysed by acetyl-CoA acyltransferase: sle_11240, sle_16810, sle_61190.
9) Lauroyl-CoA => 2-trans-Dodecenoyl-CoA. Lauroyl-CoA + FAD <=> 2-trans-Dodecenoyl-CoA + FADH2 (R03857, EC 1.3.3.6, 1.3.8.7, 1.3.8.8). Catalysed by acyl-CoA oxidase: sle_03510; acyl-CoA dehydrogenase: sle_08120, sle_17280, sle_44660, sle_54280.
10) 2-trans-Dodecenoyl-CoA <=> (S)-3-Hydroxydodecanoyl-CoA. (S)-3-Hydroxydodecanoyl-CoA <=> 2-trans-Dodecenoyl-CoA + H2O (R04170, EC 4.2.1.17). Catalysed by enoyl-CoA hydratase: sle_22050, sle_39850, sle_61240; 3-hydroxyacyl-CoA dehydrogenase / enoyl-CoA hydratase / 3-hydroxybutyryl-CoA epimerase: sle_10870, sle_64300.
11) (S)-3-Hydroxydodecanoyl-CoA <=> 3-Oxododecanoyl-CoA. (S)-3-Hydroxydodecanoyl-CoA + NAD+ <=> 3-Oxododecanoyl-CoA + NADH + H+ (R04741, EC 1.1.1.35). Catalysed by 3-hydroxyacyl-CoA dehydrogenase / enoyl-CoA hydratase / 3-hydroxybutyryl-CoA epimerase: sle_10870, sle_64300.
12) 3-Oxododecanoyl-CoA <=> Decanoyl-CoA + Acetyl-CoA. Decanoyl-CoA + Acetyl-CoA <=> CoA + 3-Oxododecanoyl-CoA (R04742, EC 2.3.1.16). Catalysed by acetyl-CoA acyltransferase: sle_11240, sle_16810, sle_61190.
13) Decanoyl-CoA => trans-Dec-2-enoyl-CoA. Decanoyl-CoA + FAD <=> trans-Dec-2-enoyl-CoA + FADH2 (R04754, EC 1.3.3.6, 1.3.8.7, 1.3.8.8). Catalysed by acyl-CoA oxidase: sle_03510; acyl-CoA dehydrogenase: sle_08120, sle_17280, sle_44660, sle_54280.
14) trans-Dec-2-enoyl-CoA <=> (S)-Hydroxydecanoyl-CoA. (S)-Hydroxydecanoyl-CoA <=> trans-Dec-2-enoyl-CoA + H2O (R04744, EC 4.2.1.17). Catalysed by enoyl-CoA hydratase: sle_22050, sle_39850, sle_61240; 3-hydroxyacyl-CoA dehydrogenase / enoyl-CoA hydratase / 3-hydroxybutyryl-CoA epimerase: sle_10870, sle_64300.
15) (S)-Hydroxydecanoyl-CoA <=> 3-Oxodecanoyl-CoA. Reaction R04743. No gene is listed for this step.
16) 3-Oxodecanoyl-CoA <=> Octanoyl-CoA + Acetyl-CoA. Octanoyl-CoA + Acetyl-CoA <=> CoA + 3-Oxodecanoyl-CoA (R03778, EC 2.3.1.16). Catalysed by acetyl-CoA acyltransferase: sle_11240, sle_16810, sle_61190.
17) Octanoyl-CoA => trans-Oct-2-enoyl-CoA. Octanoyl-CoA + FAD <=> trans-Oct-2-enoyl-CoA + FADH2 (R03777, EC 1.3.3.6, 1.3.8.7, 1.3.8.8). Catalysed by acyl-CoA oxidase: sle_03510; acyl-CoA dehydrogenase: sle_08120, sle_17280, sle_44660, sle_54280.
18) trans-Oct-2-enoyl-CoA <=> (S)-3-Hydroxyoctanoyl-CoA. (S)-3-Hydroxyoctanoyl-CoA <=> trans-Oct-2-enoyl-CoA + H2O (R04746, EC 4.2.1.17). Catalysed by enoyl-CoA hydratase: sle_22050, sle_39850, sle_61240; 3-hydroxyacyl-CoA dehydrogenase / enoyl-CoA hydratase / 3-hydroxybutyryl-CoA epimerase: sle_10870, sle_64300.
19) (S)-3-Hydroxyoctanoyl-CoA <=> 3-Oxooctanoyl-CoA. (S)-3-Hydroxyoctanoyl-CoA + NAD+ <=> 3-Oxooctanoyl-CoA + NADH + H+ (R04745, EC 1.1.1.35). Catalysed by 3-hydroxyacyl-CoA dehydrogenase / enoyl-CoA hydratase / 3-hydroxybutyryl-CoA epimerase: sle_10870, sle_64300.
20) 3-Oxooctanoyl-CoA <=> Hexanoyl-CoA + Acetyl-CoA. Hexanoyl-CoA + Acetyl-CoA <=> CoA + 3-Oxooctanoyl-CoA (R04747, EC 2.3.1.16). Catalysed by acetyl-CoA acyltransferase: sle_11240, sle_16810, sle_61190.
21) Hexanoyl-CoA => trans-Hex-2-enoyl-CoA. Hexanoyl-CoA + FAD <=> trans-Hex-2-enoyl-CoA + FADH2 (R04751, EC 1.3.3.6, 1.3.8.7, 1.3.8.8). Catalysed by acyl-CoA oxidase: sle_03510; acyl-CoA dehydrogenase: sle_08120, sle_17280, sle_44660, sle_54280.
22) trans-Hex-2-enoyl-CoA <=> (S)-Hydroxyhexanoyl-CoA. (S)-Hydroxyhexanoyl-CoA <=> trans-Hex-2-enoyl-CoA + H2O (R04749, EC 4.2.1.17). Catalysed by enoyl-CoA hydratase: sle_22050, sle_39850, sle_61240; 3-hydroxyacyl-CoA dehydrogenase / enoyl-CoA hydratase / 3-hydroxybutyryl-CoA epimerase: sle_10870, sle_64300.
23) (S)-Hydroxyhexanoyl-CoA <=> 3-Oxohexanoyl-CoA. (S)-Hydroxyhexanoyl-CoA + NAD+ <=> 3-Oxohexanoyl-CoA + NADH + H+ (R04748, EC 1.1.1.35). Catalysed by 3-hydroxyacyl-CoA dehydrogenase / enoyl-CoA hydratase / 3-hydroxybutyryl-CoA epimerase: sle_10870, sle_64300.
24) 3-Oxohexanoyl-CoA <=> Butanoyl-CoA + Acetyl-CoA. Acetyl-CoA + Butanoyl-CoA <=> CoA + 3-Oxohexanoyl-CoA (R01177, EC 2.3.1.16, 2.3.1.9). Catalysed by acetyl-CoA C-acetyltransferase: sle_10880, sle_22560, sle_30990, sle_41950, sle_64310; acetyl-CoA acyltransferase: sle_11240, sle_16810, sle_61190.
25) Butanoyl-CoA <=> Crotonoyl-CoA. Butanoyl-CoA + FAD <=> FADH2 + Crotonoyl-CoA (R01175, EC 1.3.3.6, 1.3.8.7). Catalysed by acyl-CoA oxidase: sle_03510; acyl-CoA dehydrogenase: sle_08120, sle_17280, sle_44660, sle_54280.
26) Crotonoyl-CoA <=> (S)-3-Hydroxybutanoyl-CoA. (S)-3-Hydroxybutanoyl-CoA <=> Crotonoyl-CoA + H2O (R03026, EC 4.2.1.17). Catalysed by enoyl-CoA hydratase: sle_22050, sle_39850, sle_61240; 3-hydroxyacyl-CoA dehydrogenase / enoyl-CoA hydratase / 3-hydroxybutyryl-CoA epimerase: sle_10870, sle_64300.
27) (S)-3-Hydroxybutanoyl-CoA <=> Acetoacetyl-CoA. (S)-3-Hydroxybutanoyl-CoA + NAD+ <=> Acetoacetyl-CoA + NADH + H+ (R01975, EC 1.1.1.35). Catalysed by 3-hydroxyacyl-CoA dehydrogenase / enoyl-CoA hydratase / 3-hydroxybutyryl-CoA epimerase: sle_10870, sle_64300.
28) Acetoacetyl-CoA <=> Acetyl-CoA. 2 Acetyl-CoA <=> CoA + Acetoacetyl-CoA (R00238, EC 2.3.1.16, 2.3.1.9). Catalysed by acetyl-CoA C-acetyltransferase: sle_10880, sle_22560, sle_30990, sle_41950, sle_64310; acetyl-CoA acyltransferase: sle_11240, sle_16810, sle_61190.

## Reaction sequence 2 (genes listed for only part of it)
1) Acetyl-CoA => Malonyl-CoA. ATP + Acetyl-CoA + HCO3- <=> ADP + Orthophosphate + Malonyl-CoA (R00742, EC 6.4.1.2). Catalysed by acetyl-CoA/propionyl-CoA/long-chain acyl-CoA carboxylase, biotin carboxylase, biotin carboxyl carrier protein: sle_27560.
2) Malonyl-CoA => Malonyl-[acyl-carrier protein]. Malonyl-CoA + Acyl-carrier protein <=> CoA + Malonyl-[acyl-carrier protein] (R01626, EC 2.3.1.39). Catalysed by [acyl-carrier-protein] S-malonyltransferase: sle_48130, sle_59840, sle_62900.
3) From the substrate of step 1: Acetyl-CoA => Acetyl-[acyl-carrier protein]. Reaction R01624. No gene is listed for this step.
4) Acetyl-[acyl-carrier protein] + Malonyl-[acyl-carrier protein] => Acetoacetyl-[acp]. Acetyl-[acyl-carrier protein] + Malonyl-[acyl-carrier protein] <=> Acetoacetyl-[acp] + CO2 + Acyl-carrier protein (R04355, EC 2.3.1.179). Catalysed by 3-oxoacyl-[acyl-carrier-protein] synthase II: sle_01770, sle_01780, sle_48100.
Alternative to steps 3-4: Acetyl-CoA + Malonyl-[acyl-carrier protein] => Acetoacetyl-[acp]. Acetyl-CoA + Malonyl-[acyl-carrier protein] <=> Acetoacetyl-[acp] + CoA + CO2 (R10707, EC 2.3.1.180). Catalysed by 3-oxoacyl-[acyl-carrier-protein] synthase III: sle_03220, sle_12010, sle_48120.

## Further reactions
Acetoacetyl-[acp] => (3R)-3-Hydroxybutanoyl-[acyl-carrier protein]. (3R)-3-Hydroxybutanoyl-[acyl-carrier protein] + NADP+ <=> Acetoacetyl-[acp] + NADPH + H+ (R04533, EC 1.1.1.100). Catalysed by 3-oxoacyl-[acyl-carrier protein] reductase: sle_01730, sle_02290, sle_14330, sle_31000, sle_34620, sle_53020, sle_53180, sle_57530, sle_57590, sle_58000.
But-2-enoyl-[acyl-carrier protein] => Butyryl-[acp]. Butyryl-[acp] + NAD+ <=> But-2-enoyl-[acyl-carrier protein] + NADH + H+ (R04429, EC 1.3.1.9). Catalysed by enoyl-[acyl-carrier protein] reductase II: sle_05070.
But-2-enoyl-[acyl-carrier protein] => Butyryl-[acp]. Butyryl-[acp] + NADP+ <=> But-2-enoyl-[acyl-carrier protein] + NADPH + H+ (R04430, EC 1.3.1.104). Catalysed by enoyl-[acyl-carrier protein] reductase III: sle_01250.
Butyryl-[acp] + Malonyl-[acyl-carrier protein] => 3-Oxohexanoyl-[acp]. Butyryl-[acp] + Malonyl-[acyl-carrier protein] <=> 3-Oxohexanoyl-[acp] + CO2 + Acyl-carrier protein (R04952, EC 2.3.1.179). Catalysed by 3-oxoacyl-[acyl-carrier-protein] synthase II: sle_01770, sle_01780, sle_48100.
3-Oxohexanoyl-[acp] => (3R)-3-Hydroxyhexanoyl-[acyl-carrier protein]. (3R)-3-Hydroxyhexanoyl-[acyl-carrier protein] + NADP+ <=> 3-Oxohexanoyl-[acp] + NADPH + H+ (R04953, EC 1.1.1.100). Catalysed by 3-oxoacyl-[acyl-carrier protein] reductase: sle_01730, sle_02290, sle_14330, sle_31000, sle_34620, sle_53020, sle_53180, sle_57530, sle_57590, sle_58000.
trans-Hex-2-enoyl-[acp] => Hexanoyl-[acp]. Hexanoyl-[acp] + NAD+ <=> trans-Hex-2-enoyl-[acp] + NADH + H+ (R04955, EC 1.3.1.9). Catalysed by enoyl-[acyl-carrier protein] reductase II: sle_05070.
trans-Hex-2-enoyl-[acp] => Hexanoyl-[acp]. Hexanoyl-[acp] + NADP+ <=> trans-Hex-2-enoyl-[acp] + NADPH + H+ (R04956, EC 1.3.1.104). Catalysed by enoyl-[acyl-carrier protein] reductase III: sle_01250.
Hexanoyl-[acp] + Malonyl-[acyl-carrier protein] => 3-Oxooctanoyl-[acp]. Hexanoyl-[acp] + Malonyl-[acyl-carrier protein] <=> 3-Oxooctanoyl-[acp] + CO2 + Acyl-carrier protein (R04957, EC 2.3.1.179). Catalysed by 3-oxoacyl-[acyl-carrier-protein] synthase II: sle_01770, sle_01780, sle_48100.
3-Oxooctanoyl-[acp] => (3R)-3-Hydroxyoctanoyl-[acyl-carrier protein]. (3R)-3-Hydroxyoctanoyl-[acyl-carrier protein] + NADP+ <=> 3-Oxooctanoyl-[acp] + NADPH + H+ (R04536, EC 1.1.1.100). Catalysed by 3-oxoacyl-[acyl-carrier protein] reductase: sle_01730, sle_02290, sle_14330, sle_31000, sle_34620, sle_53020, sle_53180, sle_57530, sle_57590, sle_58000.
trans-Oct-2-enoyl-[acp] => Octanoyl-[acp]. Octanoyl-[acp] + NAD+ <=> trans-Oct-2-enoyl-[acp] + NADH + H+ (R04958, EC 1.3.1.9). Catalysed by enoyl-[acyl-carrier protein] reductase II: sle_05070.
trans-Oct-2-enoyl-[acp] => Octanoyl-[acp]. Octanoyl-[acp] + NADP+ <=> trans-Oct-2-enoyl-[acp] + NADPH + H+ (R04959, EC 1.3.1.104). Catalysed by enoyl-[acyl-carrier protein] reductase III: sle_01250.
Octanoyl-[acp] + Malonyl-[acyl-carrier protein] => 3-Oxodecanoyl-[acp]. Octanoyl-[acp] + Malonyl-[acyl-carrier protein] <=> 3-Oxodecanoyl-[acp] + CO2 + Acyl-carrier protein (R04960, EC 2.3.1.179). Catalysed by 3-oxoacyl-[acyl-carrier-protein] synthase II: sle_01770, sle_01780, sle_48100.
3-Oxodecanoyl-[acp] => (3R)-3-Hydroxydecanoyl-[acyl-carrier protein]. (3R)-3-Hydroxydecanoyl-[acyl-carrier protein] + NADP+ <=> 3-Oxodecanoyl-[acp] + NADPH (R04534, EC 1.1.1.100). Catalysed by 3-oxoacyl-[acyl-carrier protein] reductase: sle_01730, sle_02290, sle_14330, sle_31000, sle_34620, sle_53020, sle_53180, sle_57530, sle_57590, sle_58000.
trans-Dec-2-enoyl-[acp] => Decanoyl-[acp]. Decanoyl-[acp] + NAD+ <=> trans-Dec-2-enoyl-[acp] + NADH + H+ (R04961, EC 1.3.1.9). Catalysed by enoyl-[acyl-carrier protein] reductase II: sle_05070.
trans-Dec-2-enoyl-[acp] => Decanoyl-[acp]. Decanoyl-[acp] + NADP+ <=> trans-Dec-2-enoyl-[acp] + NADPH + H+ (R04962, EC 1.3.1.104). Catalysed by enoyl-[acyl-carrier protein] reductase III: sle_01250.
Decanoyl-[acp] + Malonyl-[acyl-carrier protein] => 3-Oxododecanoyl-[acp]. Decanoyl-[acp] + Malonyl-[acyl-carrier protein] <=> 3-Oxododecanoyl-[acp] + CO2 + Acyl-carrier protein (R04963, EC 2.3.1.179). Catalysed by 3-oxoacyl-[acyl-carrier-protein] synthase II: sle_01770, sle_01780, sle_48100.
3-Oxododecanoyl-[acp] => (3R)-3-Hydroxydodecanoyl-[acyl-carrier protein]. (3R)-3-Hydroxydodecanoyl-[acyl-carrier protein] + NADP+ <=> 3-Oxododecanoyl-[acp] + NADPH + H+ (R04964, EC 1.1.1.100). Catalysed by 3-oxoacyl-[acyl-carrier protein] reductase: sle_01730, sle_02290, sle_14330, sle_31000, sle_34620, sle_53020, sle_53180, sle_57530, sle_57590, sle_58000.
trans-Dodec-2-enoyl-[acp] => Dodecanoyl-[acyl-carrier protein]. Dodecanoyl-[acyl-carrier protein] + NAD+ <=> trans-Dodec-2-enoyl-[acp] + NADH + H+ (R04724, EC 1.3.1.9). Catalysed by enoyl-[acyl-carrier protein] reductase II: sle_05070.
trans-Dodec-2-enoyl-[acp] => Dodecanoyl-[acyl-carrier protein]. Dodecanoyl-[acyl-carrier protein] + NADP+ <=> trans-Dodec-2-enoyl-[acp] + NADPH + H+ (R04725, EC 1.3.1.104). Catalysed by enoyl-[acyl-carrier protein] reductase III: sle_01250.
Dodecanoyl-[acyl-carrier protein] + Malonyl-[acyl-carrier protein] => 3-Oxotetradecanoyl-[acp]. Dodecanoyl-[acyl-carrier protein] + Malonyl-[acyl-carrier protein] <=> 3-Oxotetradecanoyl-[acp] + CO2 + Acyl-carrier protein (R04726, EC 2.3.1.179). Catalysed by 3-oxoacyl-[acyl-carrier-protein] synthase II: sle_01770, sle_01780, sle_48100.
3-Oxotetradecanoyl-[acp] => (3R)-3-Hydroxytetradecanoyl-[acyl-carrier protein]. (3R)-3-Hydroxytetradecanoyl-[acyl-carrier protein] + NADP+ <=> 3-Oxotetradecanoyl-[acp] + NADPH + H+ (R04566, EC 1.1.1.100). Catalysed by 3-oxoacyl-[acyl-carrier protein] reductase: sle_01730, sle_02290, sle_14330, sle_31000, sle_34620, sle_53020, sle_53180, sle_57530, sle_57590, sle_58000.
trans-Tetradec-2-enoyl-[acp] => Tetradecanoyl-[acp]. Tetradecanoyl-[acp] + NAD+ <=> trans-Tetradec-2-enoyl-[acp] + NADH + H+ (R04966, EC 1.3.1.9). Catalysed by enoyl-[acyl-carrier protein] reductase II: sle_05070.
trans-Tetradec-2-enoyl-[acp] => Tetradecanoyl-[acp]. Tetradecanoyl-[acp] + NADP+ <=> trans-Tetradec-2-enoyl-[acp] + NADPH + H+ (R04967, EC 1.3.1.104). Catalysed by enoyl-[acyl-carrier protein] reductase III: sle_01250.
Tetradecanoyl-[acp] + Malonyl-[acyl-carrier protein] => 3-Oxohexadecanoyl-[acp]. Tetradecanoyl-[acp] + Malonyl-[acyl-carrier protein] <=> 3-Oxohexadecanoyl-[acp] + CO2 + Acyl-carrier protein (R04968, EC 2.3.1.179). Catalysed by 3-oxoacyl-[acyl-carrier-protein] synthase II: sle_01770, sle_01780, sle_48100.
3-Oxohexadecanoyl-[acp] => (3R)-3-Hydroxypalmitoyl-[acyl-carrier protein]. (3R)-3-Hydroxypalmitoyl-[acyl-carrier protein] + NADP+ <=> 3-Oxohexadecanoyl-[acp] + NADPH + H+ (R04543, EC 1.1.1.100). Catalysed by 3-oxoacyl-[acyl-carrier protein] reductase: sle_01730, sle_02290, sle_14330, sle_31000, sle_34620, sle_53020, sle_53180, sle_57530, sle_57590, sle_58000.
trans-Hexadec-2-enoyl-[acp] => Hexadecanoyl-[acp]. Hexadecanoyl-[acp] + NAD+ <=> trans-Hexadec-2-enoyl-[acp] + NADH + H+ (R04969, EC 1.3.1.9). Catalysed by enoyl-[acyl-carrier protein] reductase II: sle_05070.
trans-Hexadec-2-enoyl-[acp] => Hexadecanoyl-[acp]. Hexadecanoyl-[acp] + NADP+ <=> trans-Hexadec-2-enoyl-[acp] + NADPH + H+ (R04970, EC 1.3.1.104). Catalysed by enoyl-[acyl-carrier protein] reductase III: sle_01250.
(6Z,9Z,12Z,15Z,18Z,21Z)-Tetracosahexaenoyl-CoA => (2E,6Z,9Z,12Z,15Z,18Z,21Z)-Tetracosaheptaenoyl-CoA. (6Z,9Z,12Z,15Z,18Z,21Z)-Tetracosahexaenoyl-CoA + Oxygen <=> (2E,6Z,9Z,12Z,15Z,18Z,21Z)-Tetracosaheptaenoyl-CoA + Hydrogen peroxide (R07934, EC 1.3.3.6). Catalysed by acyl-CoA oxidase: sle_03510.
(6Z,9Z,12Z,15Z,18Z)-Tetracosapentaenoyl-CoA => (2E,6Z,9Z,12Z,15Z,18Z)-Tetracosahexaenoyl-CoA. (6Z,9Z,12Z,15Z,18Z)-Tetracosapentaenoyl-CoA + Oxygen <=> (2E,6Z,9Z,12Z,15Z,18Z)-Tetracosahexaenoyl-CoA + Hydrogen peroxide (R07950, EC 1.3.3.6). Catalysed by acyl-CoA oxidase: sle_03510.
Hexadecanoic acid => Palmitoyl-CoA. ATP + Hexadecanoic acid + CoA <=> AMP + Palmitoyl-CoA + Diphosphate (R01280, EC 6.2.1.3). Catalysed by long-chain-fatty-acid---CoA ligase: sle_08910, sle_12310, sle_30980, sle_45180, sle_46760, sle_50080, sle_54250, sle_61290, sle_61300, sle_64320, sle_65280.
Hexadecanoyl-[acp] => 3-Oxostearoyl-[acp]. Hexadecanoyl-[acp] + Malonyl-[acyl-carrier protein] <=> 3-Oxostearoyl-[acp] + Acyl-carrier protein + CO2 (R07762, EC 2.3.1.179). Catalysed by 3-oxoacyl-[acyl-carrier-protein] synthase II: sle_01770, sle_01780, sle_48100.
3-Oxostearoyl-[acp] => (3R)-3-Hydroxyoctadecanoyl-[acyl-carrier protein]. 3-Oxostearoyl-[acp] + NADPH + H+ <=> (3R)-3-Hydroxyoctadecanoyl-[acyl-carrier protein] + NADP+ (R07763, EC 1.1.1.100). Catalysed by 3-oxoacyl-[acyl-carrier protein] reductase: sle_01730, sle_02290, sle_14330, sle_31000, sle_34620, sle_53020, sle_53180, sle_57530, sle_57590, sle_58000.
(2E)-Octadecenoyl-[acp] => Octadecanoyl-[acyl-carrier protein]. (2E)-Octadecenoyl-[acp] + NADH + H+ <=> Octadecanoyl-[acyl-carrier protein] + NAD+ (R07765, EC 1.3.1.9). Catalysed by enoyl-[acyl-carrier protein] reductase II: sle_05070.
Links Octadecanoyl-[acyl-carrier protein] and Oleoyl-[acyl-carrier protein]. Octadecanoyl-[acyl-carrier protein] + 2 Reduced ferredoxin + Oxygen + 2 H+ <=> Oleoyl-[acyl-carrier protein] + 2 Oxidized ferredoxin + 2 H2O (R03370, EC 1.14.19.2). Catalysed by acyl-[acyl-carrier protein] desaturase: sle_11110.
Links Stearoyl-CoA and Oleoyl-CoA. Stearoyl-CoA + 2 Ferrocytochrome b5 + Oxygen + 2 H+ <=> Oleoyl-CoA + 2 Ferricytochrome b5 + 2 H2O (R02222, EC 1.14.19.1). Catalysed by stearoyl-CoA desaturase (Delta-9 desaturase): sle_34480, sle_41510.

The pathway described above: Fatty acid metabolism - Streptomyces leeuwenhoekii
KEGG pathway sle01212
Class: Pathway map

## Modules complete in this genome
beta-Oxidation, acyl-CoA synthesis (M00086)
beta-Oxidation (M00087)
